Galactose metabolism - Streptococcus pneumoniae CGSP14 (serotype 14)
KEGG pathway spw00052
Organism: Streptococcus pneumoniae CGSP14 (serotype 14) (Prokaryotes > Bacteria > Bacilli > Streptococcus)
Derived from the reference map by orthology, which does not show that the pathway is active here.
Class: Metabolism > Carbohydrate metabolism

[Galactose degradation, Leloir pathway, galactose => alpha-D-glucose-1P (module M00632, complete in this genome)]
1. D-Galactose <=> alpha-D-Galactose (R10619, EC 5.1.3.3). Catalysed by aldose 1-epimerase: galM (SPCG_0067).
2. alpha-D-Galactose => alpha-D-Galactose 1-phosphate. ATP + alpha-D-Galactose <=> ADP + alpha-D-Galactose 1-phosphate (R01092, EC 2.7.1.6). Catalysed by galactokinase: galK (SPCG_1827).
3. alpha-D-Galactose 1-phosphate + UDP-glucose <=> UDP-alpha-D-galactose + D-Glucose 1-phosphate. UDP-glucose + alpha-D-Galactose 1-phosphate <=> D-Glucose 1-phosphate + UDP-alpha-D-galactose (R00955, EC 2.7.7.12). Catalysed by UDPglucose--hexose-1-phosphate uridylyltransferase: galT (SPCG_1826).
4. UDP-alpha-D-galactose <=> UDP-glucose. UDP-glucose <=> UDP-alpha-D-galactose (R00291, EC 5.1.3.2). Catalysed by UDP-glucose 4-epimerase: galE (SPCG_1588), SPCG_1840.

[Further reactions]
  D-Tagatose 6-phosphate <=> D-Tagatose 1,6-bisphosphate. D-Tagatose 6-phosphate + ATP <=> D-Tagatose 1,6-bisphosphate + ADP (R03236, EC 2.7.1.11, 2.7.1.144). Catalysed by 6-phosphofructokinase 1: pfkA (SPCG_0872); tagatose 6-phosphate kinase: lacC (SPCG_1107).
  D-Tagatose 1,6-bisphosphate <=> Glycerone phosphate + D-Glyceraldehyde 3-phosphate (R01069, EC 4.1.2.40). Catalysed by tagatose 1,6-diphosphate aldolase: lacD (SPCG_1108).
  D-Tagatose 6-phosphate <=> D-Tagatose 1,6-bisphosphate. CTP + D-Tagatose 6-phosphate <=> CDP + D-Tagatose 1,6-bisphosphate (R03237, EC 2.7.1.11). Catalysed by 6-phosphofructokinase 1: pfkA.
  D-Tagatose 6-phosphate <=> D-Tagatose 1,6-bisphosphate. UTP + D-Tagatose 6-phosphate <=> UDP + D-Tagatose 1,6-bisphosphate (R03238, EC 2.7.1.11). Catalysed by 6-phosphofructokinase 1: pfkA.
  D-Tagatose 6-phosphate <=> D-Tagatose 1,6-bisphosphate. ITP + D-Tagatose 6-phosphate <=> IDP + D-Tagatose 1,6-bisphosphate (R03239, EC 2.7.1.11). Catalysed by 6-phosphofructokinase 1: pfkA.
  Lactose => alpha-D-Glucose + D-Galactose. Lactose + H2O <=> alpha-D-Glucose + D-Galactose (R01678, EC 3.2.1.23). Catalysed by beta-galactosidase: bgaA (SPCG_0603).
  alpha-D-Glucose <=> alpha-D-Glucose 6-phosphate. ATP + alpha-D-Glucose <=> ADP + alpha-D-Glucose 6-phosphate (R01786, EC 2.7.1.2). Catalysed by glucokinase: glcK (SPCG_0624).
  Lactose => Lactose 6'-phosphate. Protein N(pi)-phospho-L-histidine + Lactose <=> Protein histidine + Lactose 6'-phosphate (R04393, EC 2.7.1.207). Catalysed by lactose PTS system EIIA component: SPCG_1110; lactose PTS system EIICB component: SPCG_0459, SPCG_1111.
  Lactose 6'-phosphate => D-Galactose 6-phosphate. Lactose 6'-phosphate + H2O <=> beta-D-Glucose + D-Galactose 6-phosphate (R03256, EC 3.2.1.85). Catalysed by 6-phospho-beta-galactosidase: lacG (SPCG_1112).
  D-Galactose 6-phosphate <=> D-Tagatose 6-phosphate (R03240, EC 5.3.1.26). Catalysed by galactose-6-phosphate isomerase: lacA (SPCG_1105), lacB (SPCG_1106).
  Galactan => D-Galactose. Galactan + H2O <=> D-Galactose + Galactan (R01105, EC 3.2.1.23). Catalysed by beta-galactosidase: bgaA; beta-galactosidase: bgaC (SPCG_0061).
  alpha-D-Galactosyl-(1->3)-1D-myo-inositol <=> D-Galactose + myo-Inositol. alpha-D-Galactosyl-(1->3)-1D-myo-inositol + H2O <=> myo-Inositol + D-Galactose (R01194, EC 3.2.1.22). Catalysed by alpha-galactosidase: aga (SPCG_1872), SPCG_2129.
  Raffinose => Sucrose. Raffinose + H2O <=> D-Galactose + Sucrose (R01103, EC 3.2.1.22). Catalysed by alpha-galactosidase: aga, SPCG_2129.
  Sucrose => D-Glucose + D-Fructose. Sucrose + H2O <=> D-Fructose + D-Glucose (R00801, EC 3.2.1.26). Catalysed by beta-fructofuranosidase: scrB (SPCG_1696), sacA (SPCG_1772).
  Raffinose => Melibiose. Raffinose + H2O <=> Melibiose + D-Fructose (R02410, EC 3.2.1.26). Catalysed by beta-fructofuranosidase: scrB, sacA.
  Melibiose => D-Galactose + D-Glucose. Melibiose + H2O <=> D-Galactose + D-Glucose (R01101, EC 3.2.1.22). Catalysed by alpha-galactosidase: aga, SPCG_2129.
  Stachyose => D-Galactose + Raffinose. Stachyose + H2O <=> Raffinose + D-Galactose (R03634, EC 3.2.1.22). Catalysed by alpha-galactosidase: aga, SPCG_2129.
  Stachyose => D-Gal alpha 1->6D-Gal alpha 1->6D-Glucose. Stachyose + H2O <=> D-Gal alpha 1->6D-Gal alpha 1->6D-Glucose + D-Fructose (R03635, EC 3.2.1.26). Catalysed by beta-fructofuranosidase: scrB, sacA.
  D-Gal alpha 1->6D-Gal alpha 1->6D-Glucose => Melibiose + D-Galactose. D-Gal alpha 1->6D-Gal alpha 1->6D-Glucose + H2O <=> D-Galactose + Melibiose (R05549, EC 3.2.1.22). Catalysed by alpha-galactosidase: aga, SPCG_2129.
  D-Glucose 1-phosphate <=> UDP-glucose. UTP + D-Glucose 1-phosphate <=> Diphosphate + UDP-glucose (R00289, EC 2.7.7.9). Catalysed by UTP--glucose-1-phosphate uridylyltransferase: galU (SPCG_2058).
  D-Glucose 1-phosphate <=> alpha-D-Glucose 6-phosphate (R00959, EC 5.4.2.2). Catalysed by phosphoglucomutase: pgm (SPCG_1481).
  3-beta-D-Galactosyl-sn-glycerol <=> Glycerol + D-Galactose. 3-beta-D-Galactosyl-sn-glycerol + H2O <=> D-Galactose + Glycerol (R01104, EC 3.2.1.22). Catalysed by alpha-galactosidase: aga, SPCG_2129.
  Epimelibiose <=> D-Mannose + D-Galactose. Epimelibiose + H2O <=> D-Mannose + D-Galactose (R01329, EC 3.2.1.22). Catalysed by alpha-galactosidase: aga, SPCG_2129.
  Melibiitol <=> D-Sorbitol + D-Galactose. Melibiitol + H2O <=> D-Sorbitol + D-Galactose (R02926, EC 3.2.1.22). Catalysed by alpha-galactosidase: aga, SPCG_2129.
  N-Acetyl-D-galactosamine => N-Acetyl-D-galactosamine 6-phosphate. N-Acetyl-D-galactosamine + Protein N(pi)-phospho-L-histidine <=> N-Acetyl-D-galactosamine 6-phosphate + Protein histidine (R08366, EC 2.7.1.-). Catalysed by N-acetylgalactosamine PTS system EIIA component: SPCG_0327; N-acetylgalactosamine PTS system EIIB component: SPCG_0329; N-acetylgalactosamine PTS system EIIC component: SPCG_0330; N-acetylgalactosamine PTS system EIID component: SPCG_0331.
  D-Galactosamine 6-phosphate => D-Tagatose 6-phosphate. D-Galactosamine 6-phosphate + H2O <=> D-Tagatose 6-phosphate + Ammonia (R08365, EC 3.5.99.-). Catalysed by D-galactosamine 6-phosphate deaminase/isomerase: agaS (SPCG_0066).
  D-Galactosamine => D-Galactosamine 6-phosphate. D-Galactosamine + Protein N(pi)-phospho-L-histidine <=> D-Galactosamine 6-phosphate + Protein histidine (R08367, EC 2.7.1.-). Catalysed by N-acetylgalactosamine PTS system EIIA component: SPCG_0327.

[Modules complete in this genome]
  Galactose degradation, Leloir pathway, galactose => alpha-D-glucose-1P (M00632)
  UDP-Gal biosynthesis, Gal => UDP-Gal (M00554)
